Cyanoamino acid metabolism in Helicobacter cinaedi (strain PAGU611)
Subsystem of Path2Models BMID000000142345, a genome-scale metabolic model of Helicobacter cinaedi (strain PAGU611). It holds 3 reactions and 3 genes.
The model assigns no subsystems; reactions are grouped by the KEGG pathway of their KEGG reaction, so a group may be only a fragment of its pathway. Arrows are two-way because the pipeline did not curate directions.

reaction | equation | compartment | EC | gene rule | PMID
MNXR2619_i: 5,10-Methylenetetrahydrofolate:glycine hydroxymethyltransferase | (6R)-5,10-methylenetetrahydrofolate + H2O + glycine ⇌ L-serine + (6S)-5,6,7,8-tetrahydrofolate | intracellular | 2.1.2.1 | HCN_RS04385 | -
MNXR842_i: L-Asparagine amidohydrolase | NH4(+) + L-aspartate(1-) ⇌ L-asparagine zwitterion + H2O | intracellular | 3.5.1.1, 3.5.1.38, 3.5.5.4 | HCN_RS01085 or asnB | -
MNXR844_i: L-aspartate:ammonia ligase (AMP-forming) | H(+) + diphosphate(3-) + AMP + L-asparagine zwitterion ⇌ NH4(+) + ATP + L-aspartate(1-) | intracellular | 6.3.1.1, 6.3.5.4 | asnB or HCN_RS01085 | -